Arginine and proline metabolism - Chlamydia trachomatis RC-L2(s)/46
KEGG pathway ctry00330
Organism: Chlamydia trachomatis RC-L2(s)/46 (Prokaryotes > Bacteria > Chlamydiota > Chlamydia)
Projected from a reference pathway through KEGG orthologs, so not all of it need apply to this organism.
Class: Metabolism > Amino acid metabolism

Reactions
- L-Arginine => Agmatine. L-Arginine <=> Agmatine + CO2 (R00566, EC 4.1.1.19). Catalysed by arginine decarboxylase: CTRC46_01950.
- L-erythro-4-Hydroxyglutamate => (4R)-4-Hydroxy-2-oxoglutarate. L-erythro-4-Hydroxyglutamate + 2-Oxoglutarate <=> (4R)-4-Hydroxy-2-oxoglutarate + L-Glutamate (R05052, EC 2.6.1.1). Catalysed by aspartate aminotransferase: CTRC46_03360.
